Lipopolysaccharide Biosynthesis / Recycling in [Haemophilus] ducreyi 35000HP
Subsystem of KBase model GCF_000007945.1, a genome-scale metabolic model of [Haemophilus] ducreyi 35000HP. It holds 10 reactions.
The model file names no subsystems; reactions are grouped by the subsystem or pathway that their identifiers have in BiGG, VMH, KEGG or MetaCyc, so a group may be only a fragment of its pathway.

- ATP + heptosyl-heptosyl-kdo2-lipidA => ADP + 4 H+ + phospho-heptosyl-heptosyl-kdo2-lipidA in the cytosol. LPS heptose kinase I (LPS core synthesis), no gene assigned.
- ADP-L-glycero-D-manno-heptose + phospho-heptosyl-heptosyl-kdo2-lipidA => ADP + heptosyl-phospho-heptosyl-heptosyl-kdo2-lipidA in the cytosol. heptosyltransferase III (LPS core synthesis), no gene assigned.
- ATP + heptosyl-phospho-heptosyl-heptosyl-kdo2-lipidA => ADP + H+ + phospho-heptosyl-phospho-heptosyl-heptosyl-kdo2-lipidA in the cytosol. LPS heptose kinase II (LPS core synthesis), no gene assigned.
- CMP-KDO + phospho-heptosyl-phospho-heptosyl-heptosyl-kdo2-lipidA => CMP + H+ + kdo-phospho-heptosyl-phospho-heptosyl-heptosyl-kdo2-lipidA in the cytosol. 3-deoxy-D-manno-octulosonic acid transferase III (LPS core biosynthesis), no gene assigned.
- 4 H+ + dTDP-rhamnose + kdo-phospho-heptosyl-phospho-heptosyl-heptosyl-kdo2-lipidA => dTDP + inner core oligosaccharide lipid A in the cytosol. rhamnosyltransferase I (LPS core biosynthesis), no gene assigned.
- UDP-glucose + inner core oligosaccharide lipid A => UDP + 4 H+ + glucosyl-inner core oligosaccharide lipid A in the cytosol. glucosyltransferase I (LPS core synthesis), no gene assigned.
- UDP-glucose + glucosyl-inner core oligosaccharide lipid A => UDP + galactosyl-glucosyl-inner core oligosaccharide lipid A in the cytosol. galactosyltransferase I (LPS core synthesis), no gene assigned.
- UDP-glucose + galactosyl-glucosyl-inner core oligosaccharide lipid A => UDP + glucosyl-galactosyl-glucosyl-inner core oligosaccharide lipid A in the cytosol. glucosyltransferase II (LPS core synthesis), no gene assigned.
- UDP-glucose + glucosyl-galactosyl-glucosyl-inner core oligosaccharide lipid A => UDP + glucosyl-glucosyl-galactosyl-glucosyl-inner core oligosaccharide lipid A in the cytosol. glucosyltransferase III (LPS core synthesis), no gene assigned.
- ADP-L-glycero-D-manno-heptose + glucosyl-glucosyl-galactosyl-glucosyl-inner core oligosaccharide lipid A => ADP + core oligosaccharide lipid A in the cytosol. heptosyltransferase IV (LPS core synthesis), no gene assigned.